# Nucleotide metabolism - Bradyrhizobium sp. CCGE-LA001
KEGG pathway brc01232
Organism: Bradyrhizobium sp. CCGE-LA001 (Prokaryotes > Bacteria > Alphaproteobacteria > Bradyrhizobium)
Derived from the reference map by orthology, which does not show that the pathway is active here.
Only part of this genome's gene assignments is listed here.
Class: Pathway map

## Guanine ribonucleotide biosynthesis, IMP => GDP,GTP (module M00050, complete in this genome)
1. IMP => Xanthosine 5'-phosphate. IMP + NAD+ + H2O <=> Xanthosine 5'-phosphate + NADH + H+ (R01130, EC 1.1.1.205). Catalysed by IMP dehydrogenase: BCCGELA001_16535.
2. Xanthosine 5'-phosphate => GMP. ATP + Xanthosine 5'-phosphate + Ammonia <=> AMP + Diphosphate + GMP (R01230, EC 6.3.5.2). Catalysed by GMP synthase (glutamine-hydrolysing): BCCGELA001_01425, guaA (BCCGELA001_16580). Alternatively: ATP + Xanthosine 5'-phosphate + L-Glutamine + H2O <=> AMP + Diphosphate + GMP + L-Glutamate (R01231, EC 6.3.5.2). Catalysed by GMP synthase (glutamine-hydrolysing): BCCGELA001_01425, guaA.
3. GMP <=> GDP. ATP + GMP <=> ADP + GDP (R00332, EC 2.7.4.8). Catalysed by guanylate kinase: BCCGELA001_17010.
4. GDP <=> GTP. ATP + GDP <=> ADP + GTP (R00330, EC 2.7.4.6). Catalysed by nucleoside-diphosphate kinase: ndk (BCCGELA001_17155).

## Pyrimidine ribonucleotide biosynthesis, UMP => UDP/UTP,CDP/CTP (module M00052, complete in this genome)
1. UMP <=> UDP. ATP + UMP <=> ADP + UDP (R00158, EC 2.7.4.22). Catalysed by uridylate kinase: pyrH (BCCGELA001_20590).
2. UDP <=> UTP. ATP + UDP <=> ADP + UTP (R00156, EC 2.7.4.6). Catalysed by nucleoside-diphosphate kinase: ndk.
3. UTP => CTP. ATP + UTP + Ammonia <=> ADP + Orthophosphate + CTP (R00571, EC 6.3.4.2). Catalysed by CTP synthase: BCCGELA001_20380. Alternatively: ATP + UTP + L-Glutamine + H2O <=> ADP + Orthophosphate + CTP + L-Glutamate (R00573, EC 6.3.4.2). Catalysed by CTP synthase: BCCGELA001_20380.
4. CTP <=> CDP. ATP + CDP <=> ADP + CTP (R00570, EC 2.7.4.6). Catalysed by nucleoside-diphosphate kinase: ndk.

## Adenine ribonucleotide degradation, AMP => Urate (module M00958, complete in this genome)
1. AMP => IMP. Reaction R00181.
2. IMP => Inosine. IMP + H2O <=> Inosine + Orthophosphate (R01126, EC 3.1.3.5). Catalysed by 5'-nucleotidase: BCCGELA001_11580; 5'/3'-nucleotidase: BCCGELA001_20135.
3. From the substrate of step 1: AMP => Adenosine. AMP + H2O <=> Adenosine + Orthophosphate (R00183, EC 3.1.3.5). Catalysed by 5'-nucleotidase: BCCGELA001_11580; 5'/3'-nucleotidase: BCCGELA001_20135.
4. Adenosine => Inosine. Adenosine + H2O <=> Inosine + Ammonia (R01560, EC 3.5.4.4). Catalysed by purine-nucleoside/S-methyl-5'-thioadenosine phosphorylase / adenosine deaminase: BCCGELA001_06665.
5. Inosine <=> Hypoxanthine. Inosine + Orthophosphate <=> Hypoxanthine + alpha-D-Ribose 1-phosphate (R01863, EC 2.4.2.1). Catalysed by purine-nucleoside/S-methyl-5'-thioadenosine phosphorylase / adenosine deaminase: BCCGELA001_06665.
6. Hypoxanthine => Xanthine. Hypoxanthine + NAD+ + H2O <=> Xanthine + NADH + H+ (R01768, EC 1.17.1.4). Catalysed by xanthine dehydrogenase YagR molybdenum-binding subunit: BCCGELA001_02140, BCCGELA001_07785, BCCGELA001_14305, BCCGELA001_27855; xanthine dehydrogenase YagS FAD-binding subunit: BCCGELA001_02145, BCCGELA001_07780, BCCGELA001_14310, BCCGELA001_27860; xanthine dehydrogenase YagT iron-sulfur-binding subunit: BCCGELA001_07775, BCCGELA001_14315, BCCGELA001_27865.
7. Xanthine => Urate. Xanthine + NAD+ + H2O <=> Urate + NADH + H+ (R02103, EC 1.17.1.4). Catalysed by xanthine dehydrogenase YagR molybdenum-binding subunit: BCCGELA001_02140, BCCGELA001_07785, BCCGELA001_14305, BCCGELA001_27855; xanthine dehydrogenase YagS FAD-binding subunit: BCCGELA001_02145, BCCGELA001_07780, BCCGELA001_14310, BCCGELA001_27860; xanthine dehydrogenase YagT iron-sulfur-binding subunit: BCCGELA001_07775, BCCGELA001_14315, BCCGELA001_27865.

## Adenine ribonucleotide biosynthesis, IMP => ADP,ATP (module M00049, complete in this genome)
1. IMP => N6-(1,2-Dicarboxyethyl)-AMP. GTP + IMP + L-Aspartate <=> GDP + Orthophosphate + N6-(1,2-Dicarboxyethyl)-AMP (R01135, EC 6.3.4.4). Catalysed by adenylosuccinate synthase: BCCGELA001_31565.
2. N6-(1,2-Dicarboxyethyl)-AMP => AMP. N6-(1,2-Dicarboxyethyl)-AMP <=> Fumarate + AMP (R01083, EC 4.3.2.2). Catalysed by adenylosuccinate lyase: BCCGELA001_24255.
3. AMP <=> ADP. ATP + AMP <=> 2 ADP (R00127, EC 2.7.4.3). Catalysed by adenylate kinase: BCCGELA001_22580.
4. ADP <=> ATP. ATP + NDP <=> ADP + Nucleoside triphosphate (R00331, EC 2.7.4.6). Catalysed by nucleoside-diphosphate kinase: ndk.

## Guanine ribonucleotide degradation, GMP => Urate (module M00959, complete in this genome)
1. GMP => Guanosine. GMP + H2O <=> Guanosine + Orthophosphate (R01227, EC 3.1.3.5). Catalysed by 5'-nucleotidase: BCCGELA001_11580; 5'/3'-nucleotidase: BCCGELA001_20135.
2. Guanosine <=> Guanine. Guanosine + Orthophosphate <=> Guanine + alpha-D-Ribose 1-phosphate (R02147, EC 2.4.2.1). Catalysed by purine-nucleoside/S-methyl-5'-thioadenosine phosphorylase / adenosine deaminase: BCCGELA001_06665.
3. Guanine => Xanthine. Guanine + H2O <=> Xanthine + Ammonia (R01676, EC 3.5.4.3). Catalysed by guanine deaminase: BCCGELA001_16150.
4. Xanthine => Urate. Reaction R02103 (BCCGELA001_02140, BCCGELA001_07785, BCCGELA001_14305, BCCGELA001_27855, BCCGELA001_02145, BCCGELA001_07780, BCCGELA001_14310, BCCGELA001_27860, BCCGELA001_07775, BCCGELA001_14315, BCCGELA001_27865), as in step 7 of module M00958.

## Deoxyribonucleotide biosynthesis, ADP/GDP/CDP/UDP => dATP/dGTP/dCTP/dUTP (module M00053, partly present)
1. ADP => dADP. dADP + Thioredoxin disulfide + H2O <=> Thioredoxin + ADP (R02017, EC 1.17.4.1). Catalysed by ribonucleoside-diphosphate reductase alpha chain: BCCGELA001_17815.
2. dADP <=> dATP. ATP + dADP <=> ADP + dATP (R01137, EC 2.7.4.6). Catalysed by nucleoside-diphosphate kinase: ndk.
3. New starting compound: GDP => dGDP. dGDP + Thioredoxin disulfide + H2O <=> GDP + Thioredoxin (R02019, EC 1.17.4.1). Catalysed by ribonucleoside-diphosphate reductase alpha chain: BCCGELA001_17815.
4. dGDP <=> dGTP. ATP + dGDP <=> ADP + dGTP (R01857, EC 2.7.4.6). Catalysed by nucleoside-diphosphate kinase: ndk.
5. New starting compound: CDP => dCDP. dCDP + Thioredoxin disulfide + H2O <=> Thioredoxin + CDP (R02024, EC 1.17.4.1). Catalysed by ribonucleoside-diphosphate reductase alpha chain: BCCGELA001_17815.
6. dCDP <=> dCTP. ATP + dCDP <=> ADP + dCTP (R02326, EC 2.7.4.6). Catalysed by nucleoside-diphosphate kinase: ndk.
7. New starting compound: UDP <=> dUDP. dUDP + Thioredoxin disulfide + H2O <=> Thioredoxin + UDP (R02018, EC 1.17.4.1). Catalysed by ribonucleoside-diphosphate reductase alpha chain: BCCGELA001_17815.
8. dUDP <=> dUTP. ATP + dUDP <=> ADP + dUTP (R02331, EC 2.7.4.6). Catalysed by nucleoside-diphosphate kinase: ndk.

## Pyrimidine deoxyribonucleotide biosynthesis, UDP => dTTP (module M00938, partly present)
1. UDP <=> dUDP. Reaction R02018 (BCCGELA001_17815), as in step 7 of module M00053.
2. dUDP <=> dUTP. Reaction R02331 (ndk), as in step 8 of module M00053.
3. dUTP => dUMP. dUTP + H2O <=> dUMP + Diphosphate (R02100, EC 3.6.1.23). Catalysed by dUTP diphosphatase: BCCGELA001_00350.
4. dUMP => dTMP. dUMP + 5,10-Methylenetetrahydrofolate <=> Dihydrofolate + dTMP (R02101, EC 2.1.1.45). Catalysed by thymidylate synthase: BCCGELA001_10375.
5. dTMP => dTDP. ATP + dTMP <=> ADP + dTDP (R02094, EC 2.7.4.9). Catalysed by dTMP kinase: BCCGELA001_19140.
6. dTDP <=> dTTP. ATP + dTDP <=> ADP + dTTP (R02093, EC 2.7.4.6). Catalysed by nucleoside-diphosphate kinase: ndk.

## Further reactions
  AMP => Adenine. AMP + H2O <=> Adenine + D-Ribose 5-phosphate (R00182, EC 3.2.2.4). Catalysed by AMP nucleosidase: BCCGELA001_33380.
  Adenine <=> AMP. AMP + Diphosphate <=> Adenine + 5-Phospho-alpha-D-ribose 1-diphosphate (R00190, EC 2.4.2.7). Catalysed by adenine phosphoribosyltransferase: BCCGELA001_27330.
  Adenine => Hypoxanthine. Adenine + H2O <=> Hypoxanthine + Ammonia (R01244, EC 3.5.4.2). Catalysed by adenine deaminase: BCCGELA001_14245.
  dGTP => Deoxyguanosine. dGTP + H2O <=> Deoxyguanosine + Triphosphate (R01856, EC 3.1.5.1). Catalysed by dGTPase: BCCGELA001_20190.
  dGMP => Deoxyguanosine. dGMP + H2O <=> Deoxyguanosine + Orthophosphate (R01968, EC 3.1.3.5, 3.1.3.89). Catalysed by 5'-nucleotidase: BCCGELA001_11580; 5'/3'-nucleotidase: BCCGELA001_20135; 5'-nucleotidase: BCCGELA001_27010.
  Guanine => GMP. GMP + Diphosphate <=> Guanine + 5-Phospho-alpha-D-ribose 1-diphosphate (R01229, EC 2.4.2.22). Catalysed by xanthine phosphoribosyltransferase: BCCGELA001_23880.
  dGMP <=> dGDP. ATP + dGMP <=> ADP + dGDP (R02090, EC 2.7.4.8). Catalysed by guanylate kinase: BCCGELA001_17010.
  Cytosine => Uracil. Cytosine + H2O <=> Uracil + Ammonia (R00974, EC 3.5.4.1). Catalysed by cytosine/creatinine deaminase: BCCGELA001_16010; cytosine/creatinine deaminase: BCCGELA001_20300.
  Uracil => UMP. UMP + Diphosphate <=> Uracil + 5-Phospho-alpha-D-ribose 1-diphosphate (R00966, EC 2.4.2.9). Catalysed by uracil phosphoribosyltransferase: BCCGELA001_07485, BCCGELA001_09150.
  UMP => Uridine. UMP + H2O <=> Uridine + Orthophosphate (R00963, EC 3.1.3.5). Catalysed by 5'-nucleotidase: BCCGELA001_11580; 5'/3'-nucleotidase: BCCGELA001_20135.
  CMP => Cytidine. CMP + H2O <=> Cytidine + Orthophosphate (R00511, EC 3.1.3.5). Catalysed by 5'-nucleotidase: BCCGELA001_11580; 5'/3'-nucleotidase: BCCGELA001_20135.
  CMP <=> CDP. ATP + CMP <=> ADP + CDP (R00512, EC 2.7.4.25). Catalysed by CMP/dCMP kinase: BCCGELA001_00445.
  dUMP => dUDP. ATP + dUMP <=> ADP + dUDP (R02098, EC 2.7.4.9). Catalysed by dTMP kinase: BCCGELA001_19140.
  dUMP => Deoxyuridine. dUMP + H2O <=> Deoxyuridine + Orthophosphate (R02102, EC 3.1.3.5, 3.1.3.89). Catalysed by 5'-nucleotidase: BCCGELA001_11580; 5'/3'-nucleotidase: BCCGELA001_20135; 5'-nucleotidase: BCCGELA001_27010.
  dCMP => Deoxycytidine. dCMP + H2O <=> Deoxycytidine + Orthophosphate (R01664, EC 3.1.3.5, 3.1.3.89). Catalysed by 5'-nucleotidase: BCCGELA001_11580; 5'/3'-nucleotidase: BCCGELA001_20135; 5'-nucleotidase: BCCGELA001_27010.
  dCMP <=> dCDP. ATP + dCMP <=> ADP + dCDP (R01665, EC 2.7.4.25). Catalysed by CMP/dCMP kinase: BCCGELA001_00445.
  dCTP => dUTP. dCTP + H2O <=> dUTP + Ammonia (R02325, EC 3.5.4.13). Catalysed by dCTP deaminase: BCCGELA001_34100.
  dTMP => Thymidine. dTMP + H2O <=> Thymidine + Orthophosphate (R01569, EC 3.1.3.5, 3.1.3.89). Catalysed by 5'-nucleotidase: BCCGELA001_11580; 5'/3'-nucleotidase: BCCGELA001_20135; 5'-nucleotidase: BCCGELA001_27010.
  dTTP => dTMP. dTTP + H2O <=> dTMP + Diphosphate (R11323, EC 3.6.1.9, 3.6.1.-). Catalysed by nucleoside triphosphate diphosphatase: BCCGELA001_18955; nucleoside triphosphate pyrophosphatase: BCCGELA001_04330.
  Adenosine <=> Adenine. Adenosine + Orthophosphate <=> Adenine + alpha-D-Ribose 1-phosphate (R01561, EC 2.4.2.1). Catalysed by purine-nucleoside/S-methyl-5'-thioadenosine phosphorylase / adenosine deaminase: BCCGELA001_06665.
  Xanthine => Xanthosine 5'-phosphate. Xanthosine 5'-phosphate + Diphosphate <=> Xanthine + 5-Phospho-alpha-D-ribose 1-diphosphate (R02142, EC 2.4.2.22). Catalysed by xanthine phosphoribosyltransferase: BCCGELA001_23880.
  Xanthosine 5'-phosphate => Xanthosine. Xanthosine 5'-phosphate + H2O <=> Xanthosine + Orthophosphate (R02719, EC 3.1.3.5). Catalysed by 5'-nucleotidase: BCCGELA001_11580; 5'/3'-nucleotidase: BCCGELA001_20135.
  ATP => AMP. ATP + H2O <=> AMP + Diphosphate (R00087, EC 3.6.1.9). Catalysed by nucleoside triphosphate diphosphatase: BCCGELA001_18955.
  GTP => GMP. GTP + H2O <=> GMP + Diphosphate (R00426, EC 3.6.1.9). Catalysed by nucleoside triphosphate diphosphatase: BCCGELA001_18955.
  UTP => UMP. UTP + H2O <=> UMP + Diphosphate (R00662, EC 3.6.1.9, 3.6.1.-). Catalysed by nucleoside triphosphate diphosphatase: BCCGELA001_18955; nucleoside triphosphate pyrophosphatase: BCCGELA001_04330.
  CTP => CMP. CTP + H2O <=> CMP + Diphosphate (R00515, EC 3.6.1.9, 3.6.1.-). Catalysed by nucleoside triphosphate diphosphatase: BCCGELA001_18955; nucleoside triphosphate pyrophosphatase: BCCGELA001_04330.
  XTP => Xanthosine 5'-phosphate. XTP + H2O <=> Xanthosine 5'-phosphate + Diphosphate (R02720, EC 3.6.1.66). Catalysed by XTP/dITP diphosphohydrolase: BCCGELA001_00780.
  dIDP <=> dITP. ATP + dIDP <=> ADP + dITP (R03530, EC 2.7.4.6). Catalysed by nucleoside-diphosphate kinase: ndk.
  dITP => 2'-Deoxyinosine 5'-phosphate. dITP + H2O <=> 2'-Deoxyinosine 5'-phosphate + Diphosphate (R03531, EC 3.6.1.66). Catalysed by XTP/dITP diphosphohydrolase: BCCGELA001_00780.
  2'-Deoxyinosine 5'-phosphate => Deoxyinosine. 2'-Deoxyinosine 5'-phosphate + H2O <=> Deoxyinosine + Orthophosphate (R12958, EC 3.1.3.5, 3.1.3.89). Catalysed by 5'-nucleotidase: BCCGELA001_11580; 5'/3'-nucleotidase: BCCGELA001_20135; 5'-nucleotidase: BCCGELA001_27010.
  IDP <=> ITP. ATP + IDP <=> ADP + ITP (R00722, EC 2.7.4.6). Catalysed by nucleoside-diphosphate kinase: ndk.
  dAMP <=> dADP. ATP + dAMP <=> ADP + dADP (R01547, EC 2.7.4.3). Catalysed by adenylate kinase: BCCGELA001_22580.
  dAMP => Deoxyadenosine. dAMP + H2O <=> Deoxyadenosine + Orthophosphate (R02088, EC 3.1.3.5, 3.1.3.89). Catalysed by 5'-nucleotidase: BCCGELA001_11580; 5'/3'-nucleotidase: BCCGELA001_20135; 5'-nucleotidase: BCCGELA001_27010.

## Modules complete in this genome
  Adenine ribonucleotide biosynthesis, IMP => ADP,ATP (M00049)
  Guanine ribonucleotide biosynthesis, IMP => GDP,GTP (M00050)
  Pyrimidine ribonucleotide biosynthesis, UMP => UDP/UTP,CDP/CTP (M00052)
  Guanine ribonucleotide degradation, GMP => Urate (M00959)
  Adenine ribonucleotide degradation, AMP => Urate (M00958)
